Pathway: Naphthalene degradation - Yersinia pestis D182038
KEGG pathway ypx00626
Organism: Yersinia pestis D182038 (Prokaryotes > Bacteria > Enterobacteria > Yersinia)
The steps and any description are KEGG's general ones. This genome's genes are matched to them by orthology.
Class: Metabolism > Xenobiotics biodegradation and metabolism

Reactions:
  1-Hydroxymethylnaphthalene => 1-Naphthaldehyde. 1-Hydroxymethylnaphthalene + NAD+ <=> 1-Naphthaldehyde + NADH + H+ (R06917, EC 1.1.1.1). Catalysed by S-(hydroxymethyl)glutathione dehydrogenase / alcohol dehydrogenase: adhC (YPD8_1613); acetaldehyde dehydrogenase / alcohol dehydrogenase: adhE (YPD8_1632).
  (2-Naphthyl)methanol => 2-Naphthaldehyde. (2-Naphthyl)methanol + NAD+ <=> 2-Naphthaldehyde + NADH + H+ (R06927, EC 1.1.1.1). Catalysed by S-(hydroxymethyl)glutathione dehydrogenase / alcohol dehydrogenase: adhC; acetaldehyde dehydrogenase / alcohol dehydrogenase: adhE.
